A KEGG organism pathway
Organism: Pedobacter sp. PACM 27299 (Prokaryotes > Bacteria > Bacteroidota > Pedobacter)
The steps and any description are KEGG's general ones. This genome's genes are matched to them by orthology.

Reactions:
* L-Aspartate => 4-Phospho-L-aspartate. ATP + L-Aspartate <=> ADP + 4-Phospho-L-aspartate (R00480, EC 2.7.2.4). Catalysed by aspartate kinase: AQ505_06865, AQ505_17505; bifunctional aspartokinase / homoserine dehydrogenase 1: AQ505_02535.
* Sulfate => Adenylyl sulfate. ATP + Sulfate <=> Diphosphate + Adenylyl sulfate (R00529, EC 2.7.7.4). Catalysed by sulfate adenylyltransferase subunit 1: AQ505_05780; sulfate adenylyltransferase subunit 2: AQ505_05775.
* Pyruvate + L-Aspartate 4-semialdehyde => (2S,4S)-4-Hydroxy-2,3,4,5-tetrahydrodipicolinate. L-Aspartate 4-semialdehyde + Pyruvate <=> (2S,4S)-4-Hydroxy-2,3,4,5-tetrahydrodipicolinate + H2O (R10147, EC 4.3.3.7). Catalysed by 4-hydroxy-tetrahydrodipicolinate synthase: AQ505_18110, AQ505_04720.
* (2S,4S)-4-Hydroxy-2,3,4,5-tetrahydrodipicolinate => 2,3,4,5-Tetrahydrodipicolinate. 2,3,4,5-Tetrahydrodipicolinate + NAD+ + H2O <=> (2S,4S)-4-Hydroxy-2,3,4,5-tetrahydrodipicolinate + NADH + H+ (R04198, EC 1.17.1.8). Catalysed by 4-hydroxy-tetrahydrodipicolinate reductase: AQ505_03825.
* (2S,4S)-4-Hydroxy-2,3,4,5-tetrahydrodipicolinate => 2,3,4,5-Tetrahydrodipicolinate. 2,3,4,5-Tetrahydrodipicolinate + NADP+ + H2O <=> (2S,4S)-4-Hydroxy-2,3,4,5-tetrahydrodipicolinate + NADPH + H+ (R04199, EC 1.17.1.8). Catalysed by 4-hydroxy-tetrahydrodipicolinate reductase: AQ505_03825.

Other genes on the map:
* AQ505_03290: aspartate-semialdehyde dehydrogenase [K00133; EC 1.2.1.11]

Name of this pathway: Monobactam biosynthesis - Pedobacter sp. PACM 27299
KEGG pathway pep00261
Class: Metabolism > Biosynthesis of other secondary metabolites
